One subsystem of 1170318.3 (emmamglass/ProbioticsAndWomensHealth), a genome-scale metabolic model of Cutibacterium avidum 44067: 16 reactions and 22 genes.
The model file names no subsystems; reactions are grouped by the subsystem or pathway that their identifiers have in BiGG, VMH, KEGG or MetaCyc, so a group may be only a fragment of its pathway.
Gene identifiers with a prefix, such as pra:PALO_07655, appear to be sequence matches in KEGG and can belong to other species.

1. Nad(P)(+) Transhydrogenase (B-Specific), EC 1.6.1.1, 1.6.1.2, 1.6.1.3
   NAD + NADPH <-> NADH + NADP  (cytosol)
   Genes: pra:PALO_07655 or pra:PALO_07660

2. NAD diphosphatase, EC 3.6.1.22, 3.6.1.9
   H2O + NAD -> Nicotinamide ribonucleotide + AMP + 2 H+  (cytosol)
   Genes: pra:PALO_04485 or mpa:MAP_3299c or micb:MicB006_4309

3. Nicotinamide ribonucleotide phosphohydrolase, EC 3.1.3.5
   H2O + Nicotinamide ribonucleotide <-> N-Ribosylnicotinamide + Phosphate  (cytosol)
   Genes: bana:BARAN1_0251 or muz:H4N58_00310 or bln:Blon_2163 or orm:HTY61_18995 or pra:PALO_00590

4. N-ribosylnicotinamide ribohydrolase, EC 3.2.2.-, 3.2.2.1
   H2O + N-Ribosylnicotinamide -> Nicotinamide + H+ + beta-D-Ribofuranose  (cytosol)
   Genes: pra:PALO_00695

5. N-Ribosylnicotinamide:orthophosphate ribosyltransferase, EC 2.4.2.1
   Phosphate + N-Ribosylnicotinamide <-> H+ + Nicotinamide + Ribose 1-phosphate  (cytosol)
   Genes: pra:PALO_02355

6. Nicotinate D-ribonucleoside:orthophosphate ribosyltransferase, EC 2.4.2.1
   Nicotinate D-ribonucleoside + Phosphate <-> H+ + Niacin + Ribose 1-phosphate  (cytosol)
   Genes: pra:PALO_02355

7. Nicotinate Phosphoribosyltransferase, EC 2.4.2.11
   PPi + Nicotinate ribonucleotide <-> PRPP + Niacin  (cytosol)
   Genes: pra:PALO_02540

8. Atp:Nicotinamide-Nucleotide Adenylyltransferase, Nucleus, EC 2.7.7.1, 2.7.7.18
   ATP + Nicotinamide ribonucleotide <-> NAD + PPi  (cytosol)
   Genes: mul:MUL_3692 or pra:PALO_06715

9. Nicotinamide-D-ribonucleotide amidohydrolase, EC 3.5.1.42
   H2O + Nicotinamide ribonucleotide <-> NH3 + Nicotinate ribonucleotide  (cytosol)
   Genes: pra:PALO_06015

10. Deamino-NAD+ nucleotidohydrolase, EC 3.6.1.22, 3.6.1.9
   Deamido-NAD + H2O <-> AMP + 2 H+ + Nicotinate ribonucleotide  (cytosol)
   Genes: pra:PALO_04485 or mpa:MAP_3299c or micb:MicB006_4309

11. Nicotinate D-ribonucleotide phosphohydrolase, EC 3.1.3.5
   H2O + Nicotinate ribonucleotide -> Nicotinate D-ribonucleoside + Phosphate  (cytosol)
   Genes: bana:BARAN1_0251 or muz:H4N58_00310 or bln:Blon_2163 or orm:HTY61_18995 or pra:PALO_00590

12. Atp:Nicotinamide-Nucleotide Adenylyltransferase, Nucleus, EC 2.7.7.1, 2.7.7.18
   ATP + Nicotinate ribonucleotide -> PPi + Deamido-NAD  (cytosol)
   Genes: mul:MUL_3692 or pra:PALO_06715

13. Nad(+) Synthase (Glutamine-Hydrolysing), EC 6.3.5.1
   H2O + ATP + L-Glutamine + Deamido-NAD -> NAD + PPi + AMP + L-Glutamate + 2 H+  (cytosol)
   Genes: pra:PALO_10970

14. Rxnbwi-19.X, EC 2.7.1.23
   ATP + NAD <-> NADP + ADP + H+  (cytosol)
   Genes: actn:L083_6440 or pra:PALO_04110

15. L-Aspartate Oxidase, EC 1.4.3.16
   O2 + L-Aspartate -> H2O2 + Iminoaspartate  (cytosol)
   Genes: pra:PALO_06300

16. Quinolinate Synthase, EC 2.5.1.72
   Iminoaspartate + Glycerone-phosphate -> 2 H2O + Phosphate + H+ + Quinolinate  (cytosol)
   Genes: saga:M5M_19155 or pra:PALO_06295

Genes: pra:PALO_07655, pra:PALO_07660, pra:PALO_04485, mpa:MAP_3299c, micb:MicB006_4309, bana:BARAN1_0251, muz:H4N58_00310, bln:Blon_2163, orm:HTY61_18995, pra:PALO_00590, pra:PALO_00695, pra:PALO_02540, mul:MUL_3692, pra:PALO_06715, saga:M5M_19155, pra:PALO_06295, actn:L083_6440, pra:PALO_04110, pra:PALO_06015, pra:PALO_02355, pra:PALO_06300, pra:PALO_10970

Subsystem: Nicotinate and nicotinamide metabolism